# De Novo Triacylglycerol Biosynthesis TG(20:0/i-13:0/i-21:0) (SMP0034125, PW035027)

Organism: Homo sapiens
Category: Metabolite Pathway / Metabolic

## Summary
A triglyceride (TG, triacylglycerol, TAG, or triacylglyceride) is an ester derived from glycerol and three fatty acids. Triglycerides are the main constituents of body fat in humans and other animals, as well as vegetable fat. They are also present in the blood to enable the bidirectional transference of adipose fat and blood glucose from the liver, and are a major component of human skin oils. (Wikipedia) De novo biosynthesis of triglycerides is also known as the phosphatidic acid pathway, and it is mainly associated with the liver and adipose tissue. All membrane-localized enzymes are coloured dark green in the image. First, dihydroxyacetone phosphate (or glycerone phosphate) from glycolysis is used by the cytosolic enzyme glycerol-3-phosphate dehydrogenase [NAD(+)] to synthesize sn-glycerol 3-phosphate. Second, the mitochondrial outer membrane enzyme glycerol-3-phosphate acyltransferase esterifies an acyl-group to the sn-1 position of sn-glycerol 3-phosphate to form 1-acyl-sn-glycerol 3-phosphate (lysophosphatidic acid or LPA). The next three steps are localized to the endoplasmic reticulum membrane. The enzyme 1-acyl-sn-glycerol-3-phosphate acyltransferase converts LPA into phosphatidic acid (1,2-diacyl-sn-glycerol 3-phosphate) by esterifying an acyl-group to the sn-2 position of the glycerol backbone. Next, magnesium-dependent phosphatidate phosphatase catalyzes the conversion of phosphatidic acid into diacylglycerol. Last, the enzyme diacylglycerol O-acyltransferase synthesizes triacylglycerol from diacylglycerol and a fatty acyl-CoA.

## Reactions and transport
1. NADH + Dihydroxyacetone phosphate + Hydrogen Ion => NAD + Glycerol 3-phosphate; catalysed by Glycerol-3-phosphate dehydrogenase [NAD(+)], cytoplasmic (GPD1)
2. Eicosanoyl-CoA + Glycerol 3-phosphate => Coenzyme A + LPA(20:0/0:0); catalysed by Glycerol-3-phosphate acyltransferase 1, mitochondrial (GPAM)
3. LPA(20:0/0:0) + Isotridecanoyl-CoA => Coenzyme A + PA(20:0/i-13:0); catalysed by 1-acyl-sn-glycerol-3-phosphate acyltransferase alpha (AGPAT1)
4. Water + PA(20:0/i-13:0) => DG(20:0/i-13:0/0:0) + Phosphate; catalysed by Phosphatidate phosphatase LPIN1 (LPIN1)
5. DG(20:0/i-13:0/0:0) + Isoheneicosanoyl-CoA => Coenzyme A + TG(20:0/i-13:0/i-21:0); catalysed by Diacylglycerol O-acyltransferase 1 (DGAT1)

## Linked pathways
Glycolysis via Dihydroxyacetone phosphate

## Proteins
Glycerol-3-phosphate acyltransferase 1, mitochondrial (GPAM, Q9HCL2); Glycerol-3-phosphate dehydrogenase [NAD(+)], cytoplasmic (GPD1, P21695); 1-acyl-sn-glycerol-3-phosphate acyltransferase alpha (AGPAT1, Q99943); Diacylglycerol O-acyltransferase 1 (DGAT1, O75907); Phosphatidate phosphatase LPIN1 (LPIN1, Q14693)

## Metabolites
Coenzyme A; DG(20:0/i-13:0/0:0); Dihydroxyacetone phosphate; Eicosanoyl-CoA; Glycerol 3-phosphate; Hydrogen Ion; Isoheneicosanoyl-CoA; Isotridecanoyl-CoA; LPA(20:0/0:0); NAD; NADH; PA(20:0/i-13:0); Phosphate; TG(20:0/i-13:0/i-21:0); Water

## References
PMID 18238778, PMID 21873652, PMID 16214399, PMID 8944226, PMID 24549054, PMID 7772607, PMID 14702039, PMID 17974005